finalModels (diCenzo-GC/S_meliloti_pSymA_swapping): Methane metabolism
Organism: an organism or community that the file does not name
7 reactions and 11 genes.
The model file names no subsystems; reactions are grouped by the subsystem or pathway that their identifiers have in BiGG, VMH, KEGG or MetaCyc, so a group may be only a fragment of its pathway.

- H+ + (CH3)3NO <-> Formaldehyde + (CH3)2NH in the cytosol. Trimethylamine-N-oxide formaldehyde-lyase (EC 4.1.2.32), encoded by Annotated_BL225C.CDS.10346.
- GSH + Formaldehyde <-> S-(Hydroxymethyl)glutathione in the cytosol. S-(hydroxymethyl)glutathione synthase (EC 4.4.1.22), encoded by Annotated_BL225C.CDS.13186.
- NAD + S-(Hydroxymethyl)glutathione <-> NADH + H+ + S-Formylglutathione in the cytosol. S-(hydroxymethyl)glutathione dehydrogenase (EC 1.-.-.-, 1.1.1.284), encoded by Annotated_BL225C.CDS.13203 or Annotated_BL225C.CDS.8160.
- H2O + S-Formylglutathione <-> GSH + H+ + Formate in the cytosol. S-Formylglutathione hydrolase (EC 3.1.2.12), encoded by Annotated_BL225C.CDS.13202 or Annotated_BL225C.CDS.8157.
- H2O + (CH3)3N + Electron-transferring flavoprotein <-> Formaldehyde + (CH3)2NH + Reduced electron-transferring flavoprotein in the cytosol. Trimethylamine dehydrogenase (EC 1.5.8.2), encoded by Annotated_BL225C.CDS.11076.
- H2O + D-fructose-1,6-bisphosphate -> H+ + Phosphate + D-fructose-6-phosphate in the cytosol. D-Fructose-1,6-bisphosphate 1-phosphohydrolase (EC 3.1.3.11), encoded by Annotated_BL225C.CDS.13177 or unknown gene.
- D-fructose-1,6-bisphosphate <-> Glycerone-phosphate + Glyceraldehyde3-phosphate in the cytosol. D-Fructose-1,6-bisphosphate D-glyceraldehyde-3-phosphate-lyase (EC 4.1.2.13), encoded by (Annotated_BL225C.CDS.12532 or Annotated_BL225C.CDS.13180) or Annotated_BL225C.CDS.9731.